Synechococcus elongatus PCC 7942_GCF_000012525.1.seed (wupeng1998/PEAR): Fructose and mannose metabolism
Organism: Synechococcus elongatus PCC 7942 = FACHB-805
7 reactions and 7 genes.
The model file names no subsystems; reactions are grouped by the subsystem or pathway that their identifiers have in BiGG, VMH, KEGG or MetaCyc, so a group may be only a fragment of its pathway.

1. D-Fructose 1-phosphate D-glyceraldehyde-3-phosphate-lyase, EC 4.1.2.13
   D-fructose-1-phosphate ⇌ Glycerone-phosphate + D-Glyceraldehyde  (cytosol)
   Genes: WP_011242426.1

2. GDP-L-fucose:NADP+ 4-oxidoreductase (3,5-epimerizing), EC 1.1.1.271
   NADP + GDP-L-fucose ⇌ NADPH + H+ + GDP-4-dehydro-D-rhamnose  (cytosol)
   Genes: WP_011244700.1

3. D-Mannose 6-phosphate 1,6-phosphomutase, EC 5.4.2.8
   D-mannose-6-phosphate ⇌ D-Mannose1-phosphate  (cytosol)
   Genes: WP_011243334.1 or WP_011242597.1

4. GTP:alpha-D-mannose-1-phosphate guanylyltransferase, EC 2.7.7.13
   GTP + D-Mannose1-phosphate → PPi + GDP-mannose  (cytosol)
   Genes: WP_011378111.1 or WP_011244433.1

5. GDP-mannose 4,6-hydro-lyase (GDP-4-dehydro-6-deoxy-D-mannose-forming), EC 4.2.1.47
   GDP-mannose → H2O + GDP-4-dehydro-D-rhamnose  (cytosol)
   Genes: WP_011377995.1

6. GDP:D-mannose-1-phosphate guanylyltransferase, EC 2.7.7.22
   GDP + D-Mannose1-phosphate → Phosphate + GDP-mannose  (cytosol)
   Genes: WP_011378111.1 or WP_011244433.1

7. D-mannose-6-phosphate aldose-ketose-isomerase, EC 5.3.1.8
   D-mannose-6-phosphate → 6-O-phosphonato-beta-D-fructofuranose  (cytosol)

Genes: WP_011377995.1, WP_011378111.1, WP_011244433.1, WP_011242426.1, WP_011244700.1, WP_011243334.1, WP_011242597.1